Pathway: Metabolic pathways - Theropithecus gelada (gelada) (part 5 of 14)
KEGG pathway tge01100
Organism: Theropithecus gelada (gelada) (Eukaryotes > Animals > Mammals > Primates)
The steps and any description are KEGG's general ones. This genome's genes are matched to them by orthology.

Adenine ribonucleotide biosynthesis, IMP => ADP,ATP (module M00049, complete in this genome)
Step 2: N6-(1,2-Dicarboxyethyl)-AMP <=> AMP. N6-(1,2-Dicarboxyethyl)-AMP <=> Fumarate + AMP (R01083, EC 4.3.2.2). Catalysed by adenylosuccinate lyase: ADSL.
Step 3: AMP => ADP. ATP + AMP <=> 2 ADP (R00127, EC 2.7.4.3). Catalysed by adenylate kinase: AK1 (112607795), AK8 (112607855), AK2 (112624681), AK5 (112627322), AK7 (112628850), AK4 (112631248), 112634718; adenylate kinase: AK6 (112625872); adenylate/nucleoside-diphosphate kinase: AK9. Alternatively: Nucleoside triphosphate + AMP <=> NDP + ADP (R00333, EC 2.7.4.10). Catalysed by nucleoside-triphosphate--adenylate kinase: AK3 (112607984).
Step 4: ADP <=> ATP. ATP + NDP <=> ADP + Nucleoside triphosphate (R00331, EC 2.7.4.6). Catalysed by nucleoside-diphosphate kinase: NME1, NME7, NME4, NME3, NME6, 112622198, 112622199; adenylate/nucleoside-diphosphate kinase: AK9.

Inositol phosphate metabolism, PI=> PIP2 => Ins(1,4,5)P3 => Ins(1,3,4,5)P4 (module M00130, complete in this genome)
Step 1: 1-Phosphatidyl-D-myo-inositol <=> 1-Phosphatidyl-1D-myo-inositol 4-phosphate. ATP + 1-Phosphatidyl-D-myo-inositol <=> ADP + 1-Phosphatidyl-1D-myo-inositol 4-phosphate (R03361, EC 2.7.1.67). Catalysed by phosphatidylinositol 4-kinase A: PI4KA (112632776); phosphatidylinositol 4-kinase type 2: PI4K2B (112625385), PI4K2A (112631856); phosphatidylinositol 4-kinase B: PI4KB (112622989).
Step 2: 1-Phosphatidyl-1D-myo-inositol 4-phosphate <=> 1-Phosphatidyl-D-myo-inositol 4,5-bisphosphate. ATP + 1-Phosphatidyl-1D-myo-inositol 4-phosphate <=> ADP + 1-Phosphatidyl-D-myo-inositol 4,5-bisphosphate (R03469, EC 2.7.1.68). Catalysed by 1-phosphatidylinositol-4-phosphate 5-kinase: PIP5K1A (112605177), PIP5K1B (112608120), PIP5K1C (112612810); phosphatidylinositol-4-phosphate 5-kinase-like protein 1: PIP5KL1 (112607846).
Step 3: 1-Phosphatidyl-D-myo-inositol 4,5-bisphosphate <=> D-myo-Inositol 1,4,5-trisphosphate. 1-Phosphatidyl-D-myo-inositol 4,5-bisphosphate + H2O <=> D-myo-Inositol 1,4,5-trisphosphate + 1,2-Diacyl-sn-glycerol (R03435, EC 3.1.4.11). Catalysed by phosphatidylinositol phospholipase C, gamma-1: PLCG1 (112632711); phosphatidylinositol phospholipase C, delta: PLCD3 (112610393), PLCD1 (112619004), PLCD4 (112636253); phosphatidylinositol phospholipase C, beta: PLCB3 (112607332), PLCB2 (112627584), PLCB1 (112633067), PLCB4 (112633206); phosphatidylinositol phospholipase C, gamma-2: PLCG2 (112614034); phosphatidylinositol phospholipase C, epsilon: PLCE1 (112631367); phosphatidylinositol phospholipase C, zeta: PLCZ1 (112634666); phosphatidylinositol phospholipase C, eta: PLCH1 (112618476), PLCH2 (112632502).
Step 4: D-myo-Inositol 1,4,5-trisphosphate <=> 1D-myo-Inositol 1,3,4,5-tetrakisphosphate. ATP + D-myo-Inositol 1,4,5-trisphosphate <=> ADP + 1D-myo-Inositol 1,3,4,5-tetrakisphosphate (R03433, EC 2.7.1.127). Catalysed by 1D-myo-inositol-triphosphate 3-kinase: ITPKC (112612415), ITPKA (112627716), ITPKB (112635665).

Inositol phosphate metabolism, Ins(1,3,4,5)P4 => Ins(1,3,4)P3 => myo-inositol (module M00131, complete in this genome)
Step 1: 1D-myo-Inositol 1,3,4,5-tetrakisphosphate <=> 1D-myo-Inositol 1,3,4-trisphosphate. 1D-myo-Inositol 1,3,4,5-tetrakisphosphate + H2O <=> 1D-myo-Inositol 1,3,4-trisphosphate + Orthophosphate (R03430, EC 3.1.3.56). Catalysed by inositol polyphosphate 5-phosphatase INPP5A: INPP5A (112631998); inositol polyphosphate 5-phosphatase INPP5J/K: INPP5K (112608901), INPP5J (112633770).
Step 2: 1D-myo-Inositol 1,3,4-trisphosphate <=> D-myo-Inositol 3,4-bisphosphate. 1D-myo-Inositol 1,3,4-trisphosphate + H2O <=> D-myo-Inositol 3,4-bisphosphate + Orthophosphate (R03427, EC 3.1.3.57). Catalysed by inositol polyphosphate 1-phosphatase: INPP1 (112635807).
Step 3: D-myo-Inositol 3,4-bisphosphate <=> 1D-myo-Inositol 3-phosphate. D-myo-Inositol 3,4-bisphosphate + H2O <=> 1D-myo-Inositol 3-phosphate + Orthophosphate (R04372, EC 3.1.3.66). Catalysed by inositol polyphosphate-4-phosphatase: INPP4A (112604909), INPP4B (112625108).
Step 4: 1D-myo-Inositol 3-phosphate <=> myo-Inositol. 1D-myo-Inositol 3-phosphate + H2O <=> myo-Inositol + Orthophosphate (R01187, EC 3.1.3.25). Catalysed by myo-inositol-1(or 4)-monophosphatase: IMPA2 (112611343), IMPA1 (112629985).

Glycosaminoglycan biosynthesis, linkage tetrasaccharide (module M00057, complete in this genome)
Step 1: [Protein]-L-serine <=> (Xyl)1 (Ser)1. UDP-D-xylose + [Protein]-L-serine <=> UDP + G00154 (R05925, EC 2.4.2.26). Catalysed by protein xylosyltransferase: XYLT2 (112610269), XYLT1 (112614545).
Step 2: (Xyl)1 (Ser)1 <=> (Gal)1 (Xyl)1 (Ser)1. UDP-D-galactose + G00154 <=> UDP + G00155 (R05926, EC 2.4.1.133). Catalysed by xylosylprotein 4-beta-galactosyltransferase: B4GALT7 (112625746).
Step 3: (Gal)1 (Xyl)1 (Ser)1 <=> (Gal)2 (Xyl)1 (Ser)1. UDP-D-galactose + G00155 <=> UDP + G00156 (R05927, EC 2.4.1.134). Catalysed by galactosylxylosylprotein 3-beta-galactosyltransferase: B3GALT6 (112625398).
Step 4: (Gal)2 (Xyl)1 (Ser)1 <=> (Gal)2 (GlcA)1 (Xyl)1 (Ser)1. UDP-D-glucuronate + G00156 <=> UDP + G00157 (R05928, EC 2.4.1.135). Catalysed by galactosylgalactosylxylosylprotein 3-beta-glucuronosyltransferase 3: B3GAT3 (112605682).

Melatonin biosynthesis, animals, tryptophan => serotonin => melatonin (module M00037, complete in this genome)
Step 1: L-Tryptophan <=> 5-Hydroxy-L-tryptophan. Tetrahydrobiopterin + L-Tryptophan + Oxygen <=> 5-Hydroxy-L-tryptophan + Dihydrobiopterin + H2O (R01814, EC 1.14.16.4). Catalysed by tryptophan 5-monooxygenase: TPH1 (112606866), TPH2 (112635076).
Step 2: 5-Hydroxy-L-tryptophan <=> Serotonin. 5-Hydroxy-L-tryptophan <=> Serotonin + CO2 (R02701, EC 4.1.1.28). Catalysed by aromatic-L-amino-acid/L-tryptophan decarboxylase: DDC.
Step 3: Serotonin <=> N-Acetylserotonin. Acetyl-CoA + Serotonin <=> CoA + N-Acetylserotonin (R02911, EC 2.3.1.87). Catalysed by arylalkylamine N-acetyltransferase: AANAT (112610080).
Step 4: N-Acetylserotonin <=> Melatonin. S-Adenosyl-L-methionine + N-Acetylserotonin <=> S-Adenosyl-L-homocysteine + Melatonin (R03130, EC 2.1.1.4). Catalysed by acetylserotonin O-methyltransferase: ASMT (112615123).

Histidine degradation, histidine => N-formiminoglutamate => glutamate (module M00045, complete in this genome)
Step 1: L-Histidine <=> Urocanate. L-Histidine <=> Urocanate + Ammonia (R01168, EC 4.3.1.3). Catalysed by histidine ammonia-lyase: HAL (112634638).
Step 2: Urocanate <=> 4-Imidazolone-5-propanoate. 4-Imidazolone-5-propanoate <=> Urocanate + H2O (R02914, EC 4.2.1.49). Catalysed by urocanate hydratase: UROC1 (112618830).
Step 3: 4-Imidazolone-5-propanoate <=> N-Formimino-L-glutamate. 4-Imidazolone-5-propanoate + H2O <=> N-Formimino-L-glutamate (R02288, EC 3.5.2.7). Catalysed by imidazolonepropionase: AMDHD1 (112634788).
Step 4: N-Formimino-L-glutamate <=> N-Formyl-L-glutamate. Reaction R02286. No gene is listed for this step.
Step 5: N-Formyl-L-glutamate <=> L-Glutamate. Reaction R00525. No gene is listed for this step.
- Alternative to steps 4-5: N-Formimino-L-glutamate <=> L-Glutamate. 5-Formiminotetrahydrofolate + L-Glutamate <=> Tetrahydrofolate + N-Formimino-L-glutamate (R02287, EC 2.1.2.5). Catalysed by glutamate formiminotransferase / formiminotetrahydrofolate cyclodeaminase: FTCD (112621276).

Glycine cleavage system (module M00621, complete in this genome)
Step 1: Glycine + Lipoylprotein <=> [Protein]-S8-aminomethyldihydrolipoyllysine + CO2 (R03425, EC 1.4.4.2). Catalysed by glycine cleavage system P protein (glycine dehydrogenase): GLDC (112607963).
Step 2: [Protein]-S8-aminomethyldihydrolipoyllysine + Tetrahydrofolate <=> Dihydrolipoylprotein + 5,10-Methylenetetrahydrofolate + Ammonia (R04125, EC 2.1.2.10). Catalysed by glycine cleavage system T protein (aminomethyltransferase): AMT (112612260).
Step 3: Dihydrolipoylprotein <=> Lipoylprotein. Dihydrolipoylprotein + NAD+ <=> Lipoylprotein + NADH + H+ (R03815, EC 1.8.1.4). Catalysed by dihydrolipoyl dehydrogenase: DLD.
Step 4: From the substrate of step 2: Glycine + Tetrahydrofolate <=> Ammonia + 5,10-Methylenetetrahydrofolate. Glycine + Tetrahydrofolate + NAD+ <=> 5,10-Methylenetetrahydrofolate + Ammonia + CO2 + NADH + H+ (R01221, EC 1.4.1.27). Catalysed by glycine cleavage system P protein (glycine dehydrogenase): GLDC; dihydrolipoyl dehydrogenase: DLD; glycine cleavage system T protein (aminomethyltransferase): AMT.

Galactose degradation, Leloir pathway, galactose => alpha-D-glucose-1P (module M00632, complete in this genome)
Step 1: D-Galactose <=> alpha-D-Galactose (R10619, EC 5.1.3.3). Catalysed by aldose 1-epimerase: GALM (112636913).
Step 2: alpha-D-Galactose <=> alpha-D-Galactose 1-phosphate. ATP + alpha-D-Galactose <=> ADP + alpha-D-Galactose 1-phosphate (R01092, EC 2.7.1.6). Catalysed by galactokinase: GALK1 (112609367).
Step 3: alpha-D-Galactose 1-phosphate + UDP-glucose <=> UDP-alpha-D-galactose + D-Glucose 1-phosphate. UDP-glucose + alpha-D-Galactose 1-phosphate <=> D-Glucose 1-phosphate + UDP-alpha-D-galactose (R00955, EC 2.7.7.12). Catalysed by UDPglucose--hexose-1-phosphate uridylyltransferase: GALT (112607639).
Step 4: UDP-alpha-D-galactose <=> UDP-glucose. UDP-glucose <=> UDP-alpha-D-galactose (R00291, EC 5.1.3.2). Catalysed by UDP-glucose 4-epimerase: GALE (112624724).

Sulfoglycolipids biosynthesis, ceramide/1-alkyl-2-acylglycerol => sulfatide/seminolipid (module M00067, complete in this genome)
Step 1: N-Acylsphingosine <=> Galactosylceramide. UDP-alpha-D-galactose + N-Acylsphingosine <=> UDP + Galactosylceramide (R01500, EC 2.4.1.47). Catalysed by ceramide galactosyltransferase: UGT8 (112624639).
Step 2: Galactosylceramide <=> Sulfatide. 3'-Phosphoadenylyl sulfate + Galactosylceramide <=> Adenosine 3',5'-bisphosphate + Sulfatide (R04017, EC 2.8.2.11). Catalysed by galactosylceramide sulfotransferase: GAL3ST1 (112633103).
Step 3: New starting compound: 1-Alkyl-2-acylglycerol <=> Galactosyl-1-alkyl-2-acylglycerol. 1-Alkyl-2-acylglycerol + UDP-alpha-D-galactose <=> Galactosyl-1-alkyl-2-acylglycerol + UDP (R10804, EC 2.4.1.47). Catalysed by ceramide galactosyltransferase: UGT8.
Step 4: Galactosyl-1-alkyl-2-acylglycerol <=> Seminolipid. 3'-Phosphoadenylyl sulfate + Galactosyl-1-alkyl-2-acylglycerol <=> Adenosine 3',5'-bisphosphate + Seminolipid (R10805, EC 2.8.2.11). Catalysed by galactosylceramide sulfotransferase: GAL3ST1.

Dermatan sulfate degradation (module M00076, complete in this genome)
Step 1: Dermatan sulfate <=> (GalNAc)2 (GlcA)1 (LIdoA)1 (S)3. Reaction R07820. No gene is listed for this step.
Step 2: (GalNAc)2 (GlcA)1 (LIdoA)1 (S)3 <=> (GalNAc)2 (GlcA)1 (LIdoA)1 (S)2. G13041 + H2O <=> G13042 + Sulfate (R07821, EC 3.1.6.13). Catalysed by iduronate 2-sulfatase: IDS.
Step 3: (GalNAc)2 (GlcA)1 (LIdoA)1 (S)2 <=> (GalNAc)2 (GlcA)1 (S)2. G13042 + H2O <=> G12336 + L-Iduronic acid (R07822, EC 3.2.1.76). Catalysed by L-iduronidase: IDUA.
Step 4: (GalNAc)2 (GlcA)1 (S)2 <=> (GalNAc)2 (GlcA)1 (S)1. G12336 + H2O <=> G13043 + Sulfate (R07823, EC 3.1.6.12). Catalysed by arylsulfatase B: ARSB (112626855).
Step 5: (GalNAc)2 (GlcA)1 (S)1 <=> DWA-2. G13043 + H2O <=> DWA-2 + N-Acetylgalactosamine (R07824, EC 3.2.1.35). Catalysed by hyaluronoglucosaminidase: HYAL2 (112618329), HYAL3 (112618852), HYAL1 (112619564), SPAM1 (112620985), HYAL4 (112621266), 112621682.

Fatty acid biosynthesis, initiation (module M00082, complete in this genome)
Step 1: Acetyl-CoA <=> Malonyl-CoA. ATP + Acetyl-CoA + HCO3- <=> ADP + Orthophosphate + Malonyl-CoA (R00742, EC 6.4.1.2). Catalysed by acetyl-CoA carboxylase / biotin carboxylase 2: ACACB (112635049); acetyl-CoA carboxylase / biotin carboxylase 1: ACACA (112609026).
Step 2: Malonyl-CoA <=> Malonyl-[acyl-carrier protein]. Malonyl-CoA + Acyl-carrier protein <=> CoA + Malonyl-[acyl-carrier protein] (R01626, EC 2.3.1.39, 2.3.1.85). Catalysed by [acyl-carrier-protein] S-malonyltransferase: MCAT (112633634); fatty acid synthase, animal type: FASN.
Step 3: From the substrate of step 1: Acetyl-CoA <=> Acetyl-[acyl-carrier protein]. Acetyl-CoA + Acyl-carrier protein <=> CoA + Acetyl-[acyl-carrier protein] (R01624, EC 2.3.1.85). Catalysed by fatty acid synthase, animal type: FASN.
Step 4: Acetyl-[acyl-carrier protein] + Malonyl-[acyl-carrier protein] <=> Acetoacetyl-[acp]. Reaction R04355 (FASN, OXSM), as in step 1 of module M00083.

Triacylglycerol biosynthesis (module M00089, complete in this genome)
Step 1: sn-Glycerol 3-phosphate <=> 1-Acyl-sn-glycerol 3-phosphate. sn-Glycerol 3-phosphate + Acyl-CoA <=> 1-Acyl-sn-glycerol 3-phosphate + CoA (R00851, EC 2.3.1.15). Catalysed by glycerol-3-phosphate O-acyltransferase 1/2: GPAT2 (112604741), GPAM (112631838); glycerol-3-phosphate O-acyltransferase 3/4: GPAT3 (112624806), GPAT4 (112630393).
Step 2: 1-Acyl-sn-glycerol 3-phosphate <=> Phosphatidate. Phosphatidate + CoA <=> 1-Acyl-sn-glycerol 3-phosphate + Acyl-CoA (R02241, EC 2.3.1.51). Catalysed by lysophosphatidate acyltransferase: AGPAT2 (112608140), AGPAT1 (112623221); lysocardiolipin and lysophospholipid acyltransferase: LCLAT1 (112605249); lysophospholipid acyltransferase 1/2: MBOAT2 (112604860), MBOAT1 (112623828); lysophosphatidic acid acyltransferase / lysophosphatidylinositol acyltransferase: AGPAT3 (112620483), AGPAT4 (112623290); lysophosphatidiate acyltransferase: AGPAT5 (112630005).
Step 3: Phosphatidate <=> 1,2-Diacyl-sn-glycerol. Phosphatidate + H2O <=> 1,2-Diacyl-sn-glycerol + Orthophosphate (R02239, EC 3.1.3.4). Catalysed by phospholipid phosphatase: PLPP2 (112612311), PLPP3 (112621392), PLPP1 (112626739); phosphatidate phosphatase LPIN: LPIN1 (112604678), LPIN2 (112611350), LPIN3 (112633056).
Step 4: 1,2-Diacyl-sn-glycerol <=> Triacylglycerol. Triacylglycerol + CoA <=> 1,2-Diacyl-sn-glycerol + Acyl-CoA (R02251, EC 2.3.1.20). Catalysed by diacylglycerol O-acyltransferase 1: DGAT1 (112629859); diacylglycerol O-acyltransferase 2: DGAT2 (112606124); 2-acylglycerol O-acyltransferase 3: MOGAT3 (112620037).

UDP-GlcNAc biosynthesis, eukaryotes, Fru-6P => UDP-GlcNAc (module M00892, complete in this genome)
Step 1: D-Fructose 6-phosphate <=> D-Glucosamine 6-phosphate. L-Glutamine + D-Fructose 6-phosphate <=> L-Glutamate + D-Glucosamine 6-phosphate (R00768, EC 2.6.1.16). Catalysed by glutamine---fructose-6-phosphate transaminase (isomerizing): GFPT1 (112604648), GFPT2 (112626721).
Step 2: D-Glucosamine 6-phosphate <=> N-Acetyl-D-glucosamine 6-phosphate. Acetyl-CoA + D-Glucosamine 6-phosphate <=> CoA + N-Acetyl-D-glucosamine 6-phosphate (R02058, EC 2.3.1.4). Catalysed by glucosamine-phosphate N-acetyltransferase: GNPNAT1 (112628961).
Step 3: N-Acetyl-D-glucosamine 6-phosphate <=> N-Acetyl-alpha-D-glucosamine 1-phosphate (R08193, EC 5.4.2.3). Catalysed by phosphoacetylglucosamine mutase: PGM3 (112622289).
Step 4: N-Acetyl-alpha-D-glucosamine 1-phosphate <=> UDP-N-acetyl-alpha-D-glucosamine. UTP + N-Acetyl-alpha-D-glucosamine 1-phosphate <=> Diphosphate + UDP-N-acetyl-alpha-D-glucosamine (R00416, EC 2.7.7.23). Catalysed by UDP-N-acetylglucosamine/UDP-N-acetylgalactosamine diphosphorylase: UAP1L1 (112608729), UAP1 (112636037).

Proline metabolism (module M00972, complete in this genome)
Step 1: L-Ornithine <=> L-Glutamate 5-semialdehyde. L-Ornithine + 2-Oxoglutarate <=> L-Glutamate 5-semialdehyde + L-Glutamate (R00667, EC 2.6.1.13). Catalysed by ornithine--oxo-acid transaminase: OAT (112631109).
Step 2: L-Glutamate 5-semialdehyde <=> (S)-1-Pyrroline-5-carboxylate. L-Glutamate 5-semialdehyde <=> (S)-1-Pyrroline-5-carboxylate + H2O (R03314). Non-enzymatic.
Step 3: (S)-1-Pyrroline-5-carboxylate <=> L-Proline. L-Proline + NAD+ <=> (S)-1-Pyrroline-5-carboxylate + NADH + H+ (R01248, EC 1.5.1.2). Catalysed by pyrroline-5-carboxylate reductase: PYCR1 (112609421), PYCR2 (112628711), PYCR3 (112630620). Alternatively: L-Proline + NADP+ <=> (S)-1-Pyrroline-5-carboxylate + NADPH + H+ (R01251, EC 1.5.1.2). Catalysed by pyrroline-5-carboxylate reductase: PYCR1, PYCR2, PYCR3.
Step 4: L-Proline <=> (S)-1-Pyrroline-5-carboxylate. L-Proline + Quinone <=> (S)-1-Pyrroline-5-carboxylate + Hydroquinone (R01253, EC 1.5.5.2). Catalysed by proline dehydrogenase: PRODH (112633096).

GPI-anchor remodeling (module M00983, complete in this genome)
Step 1: C22970 <=> C22971. C22970 + H2O <=> C22971 + Hexadecanoic acid (R13398, EC 3.-.-.-). Catalysed by GPI inositol-deacylase: PGAP1 (112636600).
Step 2: C22971 <=> C22963. C22971 + H2O <=> C22963 + Ethanolamine phosphate (R13399, EC 3.1.-.-). Catalysed by ethanolamine phosphate phosphodiesterase: MPPE1 (112611292).
Step 3: C22963 <=> C22964. C22963 + H2O <=> C22964 + Unsaturated fatty acid (R13394, EC 3.1.1.-). Catalysed by post-GPI attachment to proteins factor 3: PGAP3 (112608972).
Step 4: C22964 <=> C22965. C22964 + Stearoyl-CoA <=> C22965 + CoA (R13396, EC 2.3.1.-). Catalysed by post-GPI attachment to proteins factor 2: PGAP2 (112607408).

Serine biosynthesis, glycerate-3P => serine (module M00020, complete in this genome)
Step 1: 3-Phospho-D-glycerate <=> 3-Phosphonooxypyruvate. 3-Phospho-D-glycerate + NAD+ <=> 3-Phosphonooxypyruvate + NADH + H+ (R01513, EC 1.1.1.95). Catalysed by D-3-phosphoglycerate dehydrogenase / 2-oxoglutarate reductase: PHGDH (112626951).
Step 2: 3-Phosphonooxypyruvate <=> O-Phospho-L-serine. O-Phospho-L-serine + 2-Oxoglutarate <=> 3-Phosphonooxypyruvate + L-Glutamate (R04173, EC 2.6.1.52). Catalysed by phosphoserine aminotransferase: PSAT1 (112607845).
Step 3: O-Phospho-L-serine <=> L-Serine. O-Phospho-L-serine + H2O <=> L-Serine + Orthophosphate (R00582, EC 3.1.3.3). Catalysed by phosphoserine phosphatase: PSPH (112620152), 112621615.

GABA (gamma-Aminobutyrate) shunt (module M00027, complete in this genome)
Step 1: L-Glutamate <=> 4-Aminobutanoate. L-Glutamate <=> 4-Aminobutanoate + CO2 (R00261, EC 4.1.1.15). Catalysed by glutamate decarboxylase: GAD2 (112631453), GAD1 (112636168).
Step 2: 4-Aminobutanoate <=> Succinate semialdehyde. 4-Aminobutanoate + 2-Oxoglutarate <=> Succinate semialdehyde + L-Glutamate (R01648, EC 2.6.1.19). Catalysed by 4-aminobutyrate aminotransferase / (S)-3-amino-2-methylpropionate transaminase: ABAT (112613761).
Step 3: Succinate semialdehyde <=> Succinate. Succinate semialdehyde + NAD+ + H2O <=> Succinate + NADH + H+ (R00713, EC 1.2.1.24). Catalysed by succinate-semialdehyde dehydrogenase: ALDH5A1 (112622304).

C10-C20 isoprenoid biosynthesis, non-plant eukaryotes (module M00367, complete in this genome)
Step 1: Dimethylallyl diphosphate + Isopentenyl diphosphate <=> Geranyl diphosphate. Dimethylallyl diphosphate + Isopentenyl diphosphate <=> Diphosphate + Geranyl diphosphate (R01658, EC 2.5.1.1). Catalysed by farnesyl diphosphate synthase: FDPS (112614186), 112615543; geranylgeranyl diphosphate synthase, type III: GGPS1 (112609106).
Step 2: Geranyl diphosphate + Isopentenyl diphosphate <=> trans,trans-Farnesyl diphosphate. Geranyl diphosphate + Isopentenyl diphosphate <=> Diphosphate + trans,trans-Farnesyl diphosphate (R02003, EC 2.5.1.10). Catalysed by farnesyl diphosphate synthase: FDPS, 112615543; geranylgeranyl diphosphate synthase, type III: GGPS1.
Step 3: trans,trans-Farnesyl diphosphate + Isopentenyl diphosphate <=> Geranylgeranyl diphosphate. trans,trans-Farnesyl diphosphate + Isopentenyl diphosphate <=> Diphosphate + Geranylgeranyl diphosphate (R02061, EC 2.5.1.29). Catalysed by geranylgeranyl diphosphate synthase, type III: GGPS1.

Inositol phosphate metabolism, Ins(1,3,4)P3 => phytate (module M00132, complete in this genome)
Step 1: 1D-myo-Inositol 1,3,4-trisphosphate <=> 1D-myo-Inositol 1,3,4,6-tetrakisphosphate. ATP + 1D-myo-Inositol 1,3,4-trisphosphate <=> ADP + 1D-myo-Inositol 1,3,4,6-tetrakisphosphate (R03429, EC 2.7.1.159). Catalysed by inositol-1,3,4-trisphosphate 5/6-kinase / inositol-tetrakisphosphate 1-kinase: ITPK1 (112628636).
Step 2: 1D-myo-Inositol 1,3,4,6-tetrakisphosphate <=> 1D-myo-Inositol 1,3,4,5,6-pentakisphosphate. ATP + 1D-myo-Inositol 1,3,4,6-tetrakisphosphate <=> ADP + 1D-myo-Inositol 1,3,4,5,6-pentakisphosphate (R03478, EC 2.7.1.140). Catalysed by inositol-polyphosphate multikinase: IPMK (112632160).
Step 3: 1D-myo-Inositol 1,3,4,5,6-pentakisphosphate <=> Phytic acid. Phytic acid + ADP <=> 1D-myo-Inositol 1,3,4,5,6-pentakisphosphate + ATP (R05202, EC 2.7.1.158). Catalysed by inositol-pentakisphosphate 2-kinase: IPPK (112608210).

Glycosaminoglycan biosynthesis, chondroitin sulfate backbone (module M00058, complete in this genome)
Step 1: (Gal)2 (GlcA)1 (Xyl)1 (Ser)1 <=> (Gal)2 (GalNAc)1 (GlcA)1 (Xyl)1 (Ser)1. UDP-N-acetyl-D-galactosamine + G00157 <=> UDP + G00158 (R05929, EC 2.4.1.174). Catalysed by chondroitin sulfate N-acetylgalactosaminyltransferase 1/2: CSGALNACT1 (112630090), CSGALNACT2 (112632117).
Step 2: (Gal)2 (GalNAc)1 (GlcA)1 (Xyl)1 (Ser)1 <=> (Gal)2 (GalNAc)1 (GlcA)2 (Xyl)1 (Ser)1. UDP-D-glucuronate + G00158 <=> UDP + G00159 (R05931, EC 2.4.1.226). Catalysed by chondroitin polymerizing factor: CHPF (112636461); chondroitin polymerizing factor 2: CHPF2 (112620112); chondroitin sulfate synthase: CHSY3 (112626966), CHSY1 (112629237).
Step 3: (Gal)2 (GalNAc)1 (GlcA)2 (Xyl)1 (Ser)1 <=> (Gal)2 (GalNAc)2 (GlcA)2 (Xyl)1 (Ser)1. UDP-N-acetyl-D-galactosamine + G00159 <=> UDP + G00160 (R05932, EC 2.4.1.175). Catalysed by chondroitin polymerizing factor: CHPF; chondroitin sulfate synthase: CHSY3, CHSY1.

Glycosaminoglycan biosynthesis, heparan sulfate backbone (module M00059, complete in this genome)
Step 1: (Gal)2 (GlcA)1 (Xyl)1 (Ser)1 <=> (Gal)2 (GlcA)1 (GlcNAc)1 (Xyl)1 (Ser)1. UDP-N-acetyl-D-glucosamine + G00157 <=> UDP + G00162 (R05930, EC 2.4.1.223). Catalysed by alpha-1,4-N-acetylglucosaminyltransferase EXTL2: EXTL2 (112635537); alpha-1,4-N-acetylglucosaminyltransferase EXTL3: EXTL3 (112630110).
Step 2: (Gal)2 (GlcA)1 (GlcNAc)1 (Xyl)1 (Ser)1 <=> (Gal)2 (GlcA)2 (GlcNAc)1 (Xyl)1 (Ser)1. UDP-D-glucuronate + G00162 <=> UDP + G00163 (R05935, EC 2.4.1.225). Catalysed by glucuronyl/N-acetylglucosaminyl transferase EXT1: EXT1 (112629920); glucuronyl/N-acetylglucosaminyl transferase EXT2: EXT2 (112606187).
Step 3: (Gal)2 (GlcA)2 (GlcNAc)1 (Xyl)1 (Ser)1 <=> (Gal)2 (GlcA)2 (GlcNAc)2 (Xyl)1 (Ser)1. UDP-N-acetyl-D-glucosamine + G00163 <=> UDP + G00164 (R05936, EC 2.4.1.224). Catalysed by alpha-1,4-N-acetylglucosaminyltransferase EXTL1: EXTL1 (112608368); alpha-1,4-N-acetylglucosaminyltransferase EXTL3: EXTL3.

Creatine pathway (module M00047, complete in this genome)
Step 1: L-Arginine <=> Guanidinoacetate. L-Arginine + Glycine <=> L-Ornithine + Guanidinoacetate (R00565, EC 2.1.4.1). Catalysed by glycine amidinotransferase: GATM (112627528).
Step 2: Guanidinoacetate <=> Creatine. S-Adenosyl-L-methionine + Guanidinoacetate <=> S-Adenosyl-L-homocysteine + Creatine (R01883, EC 2.1.1.2). Catalysed by guanidinoacetate N-methyltransferase: GAMT (112613537).
Step 3: Creatine <=> Phosphocreatine. ATP + Creatine <=> ADP + Phosphocreatine (R01881, EC 2.7.3.2). Catalysed by creatine kinase: CKMT2 (112625911), 112627371, CKB (112628447); creatine kinase M-type: CKM (112612271).
Step 4: Phosphocreatine <=> Creatinine. Phosphocreatine <=> Creatinine + Orthophosphate (R07420). Non-enzymatic.

Conjugated bile acid biosynthesis, cholate => taurocholate/glycocholate (module M00106, complete in this genome)
Step 1: Cholic acid <=> Choloyl-CoA. ATP + Cholic acid + CoA <=> AMP + Diphosphate + Choloyl-CoA (R02794, EC 6.2.1.7). Catalysed by solute carrier family 27 (fatty acid transporter), member 5: SLC27A5.
Step 2: Choloyl-CoA <=> Taurocholate. Choloyl-CoA + Taurine <=> CoA + Taurocholate (R03720, EC 2.3.1.65). Catalysed by bile acid-CoA:amino acid N-acyltransferase: BAAT.
Step 3: From the product of step 1: Choloyl-CoA <=> Glycocholate. Choloyl-CoA + Glycine <=> CoA + Glycocholate (R03718, EC 2.3.1.65). Catalysed by bile acid-CoA:amino acid N-acyltransferase: BAAT.

Proline biosynthesis, glutamate => proline (module M00015, complete in this genome)
Step 1: L-Glutamate <=> L-Glutamyl 5-phosphate. ATP + L-Glutamate <=> ADP + L-Glutamyl 5-phosphate (R00239, EC 2.7.2.11). Catalysed by delta-1-pyrroline-5-carboxylate synthetase: ALDH18A1 (112631251).
Step 2: L-Glutamyl 5-phosphate <=> L-Glutamate 5-semialdehyde. L-Glutamate 5-semialdehyde + Orthophosphate + NADP+ <=> L-Glutamyl 5-phosphate + NADPH + H+ (R03313, EC 1.2.1.41). Catalysed by delta-1-pyrroline-5-carboxylate synthetase: ALDH18A1.
Step 3: L-Glutamate 5-semialdehyde <=> (S)-1-Pyrroline-5-carboxylate. L-Glutamate 5-semialdehyde <=> (S)-1-Pyrroline-5-carboxylate + H2O (R03314). Non-enzymatic.
Step 4: (S)-1-Pyrroline-5-carboxylate <=> L-Proline. Reaction R01251 (PYCR1, PYCR2, PYCR3), as in step 3 of module M00972.

Acylglycerol degradation (module M00098, complete in this genome)
Step 1: Triacylglycerol <=> 1,2-Diacyl-sn-glycerol. Triacylglycerol + H2O <=> 1,2-Diacyl-sn-glycerol + Fatty acid (R02250, EC 3.1.1.3). Catalysed by bile salt-stimulated lipase: CEL (112608040); patatin-like phospholipase domain-containing protein 3: PNPLA3 (112633807); pancreatic triacylglycerol lipase: PNLIP (112631141); pancreatic lipase-related protein 1: PNLIPRP1 (112631455); pancreatic lipase-related protein 2: PNLIPRP2 (112631366); pancreatic lipase-related protein 3: PNLIPRP3 (112631791); gastric triacylglycerol lipase: LIPF (112631199); patatin-like phospholipase domain-containing protein 2: PNPLA2 (112607117); hepatic triacylglycerol lipase: LIPC (112627666); endothelial lipase: LIPG (112611440).
Step 2: 1,2-Diacyl-sn-glycerol <=> 1-Acylglycerol. 1,2-Diacyl-sn-glycerol + H2O <=> 1-Acylglycerol + Fatty acid (R02687, EC 3.1.1.3). Catalysed by bile salt-stimulated lipase: CEL; patatin-like phospholipase domain-containing protein 3: PNPLA3; pancreatic triacylglycerol lipase: PNLIP; pancreatic lipase-related protein 1: PNLIPRP1; pancreatic lipase-related protein 2: PNLIPRP2; pancreatic lipase-related protein 3: PNLIPRP3; gastric triacylglycerol lipase: LIPF; patatin-like phospholipase domain-containing protein 2: PNPLA2; hepatic triacylglycerol lipase: LIPC; endothelial lipase: LIPG.
Step 3: 1-Acylglycerol <=> Glycerol. 1-Acylglycerol + H2O <=> Glycerol + Fatty acid (R01351, EC 3.1.1.23). Catalysed by acylglycerol lipase: MGLL (112618324); abhydrolase domain-containing protein 16A: ABHD16A (112622694).

Propanoyl-CoA metabolism, propanoyl-CoA => succinyl-CoA (module M00741, complete in this genome)
Step 1: Propanoyl-CoA <=> (S)-Methylmalonyl-CoA. ATP + Propanoyl-CoA + HCO3- <=> ADP + Orthophosphate + (S)-Methylmalonyl-CoA (R01859, EC 6.4.1.3). Catalysed by propionyl-CoA carboxylase alpha subunit: PCCA (112610664); propionyl-CoA carboxylase beta subunit: PCCB (112618698).
Step 2: (S)-Methylmalonyl-CoA <=> (R)-Methylmalonyl-CoA. (R)-Methylmalonyl-CoA <=> (S)-Methylmalonyl-CoA (R02765, EC 5.1.99.1). Catalysed by methylmalonyl-CoA/ethylmalonyl-CoA epimerase: MCEE (112604707).
Step 3: (R)-Methylmalonyl-CoA <=> Succinyl-CoA (R00833, EC 5.4.99.2). Catalysed by methylmalonyl-CoA mutase: MMUT (112622703).

UDP-Glc biosynthesis, Glc => UDP-Glc (module M00549, complete in this genome)
Step 1: alpha-D-Glucose <=> alpha-D-Glucose 6-phosphate. Reaction R01786 (HK2, HK3, HK1, HKDC1, GCK), as in step 1 of module M00001.
Step 2: alpha-D-Glucose 6-phosphate <=> D-Glucose 1-phosphate. D-Glucose 1-phosphate <=> alpha-D-Glucose 6-phosphate (R00959, EC 5.4.2.2). Catalysed by phosphoglucomutase: PGM1 (112621129); phosphoglucomutase / phosphopentomutase: PGM2 (112624905).
Step 3: D-Glucose 1-phosphate <=> UDP-glucose. UTP + D-Glucose 1-phosphate <=> Diphosphate + UDP-glucose (R00289, EC 2.7.7.9). Catalysed by UTP--glucose-1-phosphate uridylyltransferase: UGP2 (112605406).

Betaine biosynthesis, choline => betaine (module M00555, complete in this genome)
Step 1: Choline <=> Betaine aldehyde. Choline + Acceptor <=> Betaine aldehyde + Reduced acceptor (R01025, EC 1.1.99.1). Catalysed by choline dehydrogenase: CHDH (112618468).
Step 2: Betaine aldehyde <=> Betaine. Betaine aldehyde + NAD+ + H2O <=> Betaine + NADH + 2 H+ (R02565, EC 1.2.1.8). Catalysed by aldehyde dehydrogenase family 7 member A1: ALDH7A1. Alternatively: Betaine aldehyde + NADP+ + H2O <=> Betaine + NADPH + 2 H+ (R02566, EC 1.2.1.8). Catalysed by aldehyde dehydrogenase family 7 member A1: ALDH7A1.

Glycosphingolipid biosynthesis, ganglio series, LacCer => GT3 (module M00069, complete in this genome)
Step 1: Lactosylceramide <=> GM3. CMP-N-acetylneuraminate + Lactosylceramide <=> CMP + GM3 (R05937, EC 2.4.3.9). Catalysed by lactosylceramide alpha-2,3-sialyltransferase (sialyltransferase 9): ST3GAL5 (112604851).
Step 2: GM3 <=> GD3. CMP-N-acetylneuraminate + GM3 <=> CMP + GD3 (R05940, EC 2.4.3.8). Catalysed by alpha-N-acetylneuraminate alpha-2,8-sialyltransferase (sialyltransferase 8A): ST8SIA1 (112635598).
Step 3: GD3 <=> GT3. CMP-N-acetylneuraminate + GD3 <=> CMP + GT3 (R05947, EC 2.4.3.8). Catalysed by alpha-N-acetyl-neuraminate alpha-2,8-sialyltransferase (sialyltransferase 8E): ST8SIA5 (112611456); alpha-N-acetylneuraminate alpha-2,8-sialyltransferase (sialyltransferase 8A): ST8SIA1.

Phosphatidylcholine (PC) biosynthesis, choline => PC (module M00090, complete in this genome)
Step 1: Choline <=> Choline phosphate. ATP + Choline <=> ADP + Choline phosphate (R01021, EC 2.7.1.32). Catalysed by choline/ethanolamine kinase: CHKA (112606795), CHKB (112632710).
Step 2: Choline phosphate <=> CDP-choline. CTP + Choline phosphate <=> Diphosphate + CDP-choline (R01890, EC 2.7.7.15). Catalysed by choline-phosphate cytidylyltransferase: PCYT1B (112615915), PCYT1A (112619440).
Step 3: CDP-choline <=> Phosphatidylcholine. CDP-choline + 1,2-Diacyl-sn-glycerol <=> CMP + Phosphatidylcholine (R01321, EC 2.7.8.2). Catalysed by diacylglycerol cholinephosphotransferase: CHPT1 (112634279); choline/ethanolamine phosphotransferase: CEPT1 (112620561).

Phosphatidylcholine (PC) biosynthesis, PE => PC (module M00091, complete in this genome)
Step 1: Phosphatidylethanolamine <=> Phosphatidyl-N-methylethanolamine. S-Adenosyl-L-methionine + Phosphatidylethanolamine <=> S-Adenosyl-L-homocysteine + Phosphatidyl-N-methylethanolamine (R02056, EC 2.1.1.17). Catalysed by phosphatidylethanolamine/phosphatidyl-N-methylethanolamine N-methyltransferase: PEMT (112610201).
Step 2: Phosphatidyl-N-methylethanolamine <=> Phosphatidyl-N-dimethylethanolamine. S-Adenosyl-L-methionine + Phosphatidyl-N-methylethanolamine <=> S-Adenosyl-L-homocysteine + Phosphatidyl-N-dimethylethanolamine (R03424, EC 2.1.1.71). Catalysed by phosphatidylethanolamine/phosphatidyl-N-methylethanolamine N-methyltransferase: PEMT.
Step 3: Phosphatidyl-N-dimethylethanolamine <=> Phosphatidylcholine. S-Adenosyl-L-methionine + Phosphatidyl-N-dimethylethanolamine <=> S-Adenosyl-L-homocysteine + Phosphatidylcholine (R01320, EC 2.1.1.71). Catalysed by phosphatidylethanolamine/phosphatidyl-N-methylethanolamine N-methyltransferase: PEMT.

Phosphatidylethanolamine (PE) biosynthesis, ethanolamine => PE (module M00092, complete in this genome)
Step 1: Ethanolamine <=> Ethanolamine phosphate. ATP + Ethanolamine <=> ADP + Ethanolamine phosphate (R01468, EC 2.7.1.82). Catalysed by ethanolamine kinase: ETNK2 (112625636), ETNK1 (112634405); choline/ethanolamine kinase: CHKA, CHKB.
Step 2: Ethanolamine phosphate <=> CDP-ethanolamine. CTP + Ethanolamine phosphate <=> Diphosphate + CDP-ethanolamine (R02038, EC 2.7.7.14). Catalysed by ethanolamine-phosphate cytidylyltransferase: PCYT2 (112609420).
Step 3: CDP-ethanolamine <=> Phosphatidylethanolamine. CDP-ethanolamine + 1,2-Diacyl-sn-glycerol <=> CMP + Phosphatidylethanolamine (R02057, EC 2.7.8.1). Catalysed by ethanolaminephosphotransferase: SELENOI (112604766); choline/ethanolamine phosphotransferase: CEPT1.

Glycogen biosynthesis, glucose-1P => glycogen/starch (module M00854, complete in this genome)
Step 1: D-Glucose 1-phosphate <=> UDP-glucose. Reaction R00289 (UGP2), as in step 3 of module M00549.
Step 2: UDP-glucose <=> Amylose. UDP-glucose + Amylose <=> UDP + Amylose (R00292, EC 2.4.1.11). Catalysed by glycogen synthase: GYS1 (112613604), GYS2 (112634452); glycogenin: GYG2 (112615643), GYG1 (112618267).
Step 3: From the substrate of step 1: D-Glucose 1-phosphate <=> ADP-glucose. Reaction R00948. No gene is listed for this step.
Step 4: ADP-glucose <=> Amylose. Reaction R02421. No gene is listed for this step.
Step 5: Amylose <=> Starch (R02110, EC 2.4.1.18). Catalysed by 1,4-alpha-glucan branching enzyme: GBE1 (112618549).

Lipoic acid biosynthesis, animals and bacteria, octanoyl-ACP => dihydrolipoyl-H => dihydrolipoyl-E2 (module M00883, complete in this genome)
Step 1: Octanoyl-[acp] <=> [Glycine cleavage system H]-N6-octanoyl-L-lysine. Octanoyl-[acp] + Glycine cleavage system H <=> [Glycine cleavage system H]-N6-octanoyl-L-lysine + Acyl-carrier protein (R12428, EC 2.3.1.181). Catalysed by lipoyl(octanoyl) transferase 2: LIPT2 (112606593).
